One subsystem of Antarctobacter_heliothermus (AuReMe/HoloInteract), a genome-scale metabolic model of Antarctobacter heliothermus: 16 reactions and 43 genes.
The model file names no subsystems; reactions are grouped by the subsystem or pathway that their identifiers have in BiGG, VMH, KEGG or MetaCyc, so a group may be only a fragment of its pathway.

- dGTP + H2O => H+ + dGMP + diphosphate in the cytosol. 2'-Deoxyguanosine 5'-triphosphate pyrophosphohydrolase, encoded by (BSI__Pflu_U_BE1__k141_150289_5) or (BSI__Pflu_U_BE1__k141_135225_5).
- GTP + H2O => GMP + diphosphate + H+ in the cytosol. Guanosine 5'-triphosphate pyrophosphohydrolase, encoded by (BSI__Pflu_U_BE1__k141_150289_5) or (BSI__Pflu_U_BE1__k141_135225_5).
- GMP + NADPH + 2 H+ => IMP + ammonium + NADP+ in the cytosol. NADH:guanosine-5'-phosphate oxidoreductase(deaminating), encoded by BSI__Pflu_U_BE1__k141_111106_6.
- ITP + H2O => IMP + diphosphate + H+ in the cytosol. Inosine 5'-triphosphate pyrophosphohydrolase, encoded by (BSI__Pflu_U_BE1__k141_150289_5) or (BSI__Pflu_U_BE1__k141_135225_5).
- ATP + H2O + a supercoiled duplex DNA => ADP + phosphate + H+ + 2 a single stranded DNA in the cytosol. ATP phosphohydrolase (protein-secreting), encoded by (BSI__Pflu_U_BE1__k141_121299_7) or (BSI__Pflu_U_BE1__k141_124779_22) or (BSI__Pflu_U_BE1__k141_142421_9) or (BSI__Pflu_U_BE1__k141_177461_1) or (BSI__Pflu_U_BE1__k141_121299_5) or (BSI__Pflu_U_BE1__k141_83218_2) or (BSI__Pflu_U_BE1__k141_33044_1) or (BSI__Pflu_U_BE1__k141_177461_2) or (BSI__Pflu_U_BE1__k141_117368_3) or (BSI__Pflu_U_BE1__k141_82167_4) or (BSI__Pflu_U_BE1__k141_121725_3).
- 5-amino-4-imidazolecarboxyamide + 5-phospho-α-D-ribose 1-diphosphate => 5-amino-1-(5-phospho-D-ribosyl)imidazole-4-carboxamide + diphosphate in the cytosol. 5-amino-4-imidazolecarboxamide phosphoribosyltransferase, encoded by BSI__Pflu_U_BE1__k141_161218_1.
- ADP-D-ribose + H2O => AMP + D-ribofuranose 5-phosphate + 2 H+ in the cytosol. ADPribose ribophosphohydrolase, encoded by BSI__Pflu_U_BE1__k141_49804_13.
- GTP + H2O => H+ + GDP + phosphate in the cytosol. GTP phosphohydrolase (vesicle-releasing), encoded by BSI__Pflu_U_BE1__k141_18483_23.
- H2O + a nucleoside triphosphate => phosphate + a nucleoside diphosphate + H+ in the cytosol. nucleoside-triphosphatase, encoded by (BSI__Pflu_U_BE1__k141_128325_6) or (BSI__Pflu_U_BE1__k141_167621_1) or (BSI__Pflu_U_BE1__k141_126913_1) or (BSI__Pflu_U_BE1__k141_142421_9) or (BSI__Pflu_U_BE1__k141_3207_2) or (BSI__Pflu_U_BE1__k141_109067_9) or (BSI__Pflu_U_BE1__k141_49804_1) or (BSI__Pflu_U_BE1__k141_152137_11) or (BSI__Pflu_U_BE1__k141_172849_5) or (BSI__Pflu_U_BE1__k141_172289_39) or (BSI__Pflu_U_BE1__k141_187542_2) or (BSI__Pflu_U_BE1__k141_2039_1) or (BSI__Pflu_U_BE1__k141_179467_1) or (BSI__Pflu_U_BE1__k141_179681_4) or (BSI__Pflu_U_BE1__k141_112007_5) or (BSI__Pflu_U_BE1__k141_41390_3) or (BSI__Pflu_U_BE1__k141_1630_3).
- adenosine 2',3'-cyclic monophosphate + H2O => adenosine 3'-monophosphate + H+ in the cytosol. 2',3'-Cyclic AMP 3'-nucleotidohydrolase, encoded by BSI__Pflu_U_BE1__k141_98588_2.
- adenosine 3'-monophosphate + H2O => adenosine + phosphate in the cytosol. 3'-Adenosine monophosphate phosphohydrolase, encoded by BSI__Pflu_U_BE1__k141_98588_2.
- guanosine 2',3'-cyclic monophosphate + H2O => guanosine 3'-monophosphate + H+ in the cytosol. 2',3'-Cyclic GMP 3'-nucleotidohydrolase, encoded by BSI__Pflu_U_BE1__k141_98588_2.
- guanosine 3'-monophosphate + H2O => guanosine + phosphate in the cytosol. Guanosine 3'-phosphate phosphohydrolase, encoded by BSI__Pflu_U_BE1__k141_98588_2.
- H2O + a purine ribonucleoside => D-ribofuranose + a purine base in the cytosol. ANase, encoded by BSI__Pflu_U_BE1__k141_180003_6.
- wound RNA + ATP + H2O => an unwound RNA + ADP + phosphate + H+ in the cytosol. ATP phosphohydrolase (protein-secreting), encoded by (BSI__Pflu_U_BE1__k141_194986_10) or (BSI__Pflu_U_BE1__k141_116312_1) or (BSI__Pflu_U_BE1__k141_194986_9) or (BSI__Pflu_U_BE1__k141_102552_10) or (BSI__Pflu_U_BE1__k141_61894_10) or (BSI__Pflu_U_BE1__k141_128652_2) or (BSI__Pflu_U_BE1__k141_100506_3).
- ATP + a ribonucleic acid => diphosphate + a ribonucleic acid in the cytosol. ATP:polynucleotide adenylyltransferase, encoded by BSI__Pflu_U_BE1__k141_156726_15.

Genes: BSI__Pflu_U_BE1__k141_150289_5, BSI__Pflu_U_BE1__k141_135225_5, BSI__Pflu_U_BE1__k141_121299_7, BSI__Pflu_U_BE1__k141_124779_22, BSI__Pflu_U_BE1__k141_142421_9, BSI__Pflu_U_BE1__k141_177461_1, BSI__Pflu_U_BE1__k141_121299_5, BSI__Pflu_U_BE1__k141_83218_2, BSI__Pflu_U_BE1__k141_33044_1, BSI__Pflu_U_BE1__k141_177461_2, BSI__Pflu_U_BE1__k141_117368_3, BSI__Pflu_U_BE1__k141_82167_4, BSI__Pflu_U_BE1__k141_121725_3, BSI__Pflu_U_BE1__k141_111106_6, BSI__Pflu_U_BE1__k141_161218_1, BSI__Pflu_U_BE1__k141_49804_13, BSI__Pflu_U_BE1__k141_156726_15, BSI__Pflu_U_BE1__k141_18483_23, BSI__Pflu_U_BE1__k141_128325_6, BSI__Pflu_U_BE1__k141_167621_1, BSI__Pflu_U_BE1__k141_126913_1, BSI__Pflu_U_BE1__k141_3207_2, BSI__Pflu_U_BE1__k141_109067_9, BSI__Pflu_U_BE1__k141_49804_1, BSI__Pflu_U_BE1__k141_152137_11, BSI__Pflu_U_BE1__k141_172849_5, BSI__Pflu_U_BE1__k141_172289_39, BSI__Pflu_U_BE1__k141_187542_2, BSI__Pflu_U_BE1__k141_2039_1, BSI__Pflu_U_BE1__k141_179467_1, BSI__Pflu_U_BE1__k141_179681_4, BSI__Pflu_U_BE1__k141_112007_5, BSI__Pflu_U_BE1__k141_41390_3, BSI__Pflu_U_BE1__k141_1630_3, BSI__Pflu_U_BE1__k141_98588_2, BSI__Pflu_U_BE1__k141_180003_6, BSI__Pflu_U_BE1__k141_194986_10, BSI__Pflu_U_BE1__k141_116312_1, BSI__Pflu_U_BE1__k141_194986_9, BSI__Pflu_U_BE1__k141_102552_10, BSI__Pflu_U_BE1__k141_61894_10, BSI__Pflu_U_BE1__k141_128652_2, BSI__Pflu_U_BE1__k141_100506_3

Subsystem: Purine metabolism